Cardiolipin Biosynthesis CL(8:0/10:0/13:0/21:0) (SMP0304223)

Organism: Mus musculus
Category: Metabolite Pathway / Metabolic

Summary:
Cardiolipin (CL) is an important component of the inner mitochondrial membrane where it constitutes about 20% of the total lipid composition. It is essential for the optimal function of numerous enzymes that are involved in mitochondrial energy metabolism (Wikipedia). Cardiolipin biosynthesis occurs mainly in the mitochondria, but there also exists an alternative synthesis route for CDP-diacylglycerol that takes place in the endoplasmic reticulum. This second route may supplement this pathway. All membrane-localized enzymes are coloured dark green in the image. First, dihydroxyacetone phosphate (or glycerone phosphate) from glycolysis is used by the cytosolic enzyme glycerol-3-phosphate dehydrogenase [NAD(+)] to synthesize sn-glycerol 3-phosphate. Second, the mitochondrial outer membrane enzyme glycerol-3-phosphate acyltransferase esterifies an acyl-group to the sn-1 position of sn-glycerol 3-phosphate to form 1-acyl-sn-glycerol 3-phosphate (lysophosphatidic acid or LPA). Third, the enzyme 1-acyl-sn-glycerol-3-phosphate acyltransferase converts LPA into phosphatidic acid (PA or 1,2-diacyl-sn-glycerol 3-phosphate) by esterifying an acyl-group to the sn-2 position of the glycerol backbone. PA is then transferred to the inner mitochondrial membrane to continue cardiolipin synthesis. Fourth, magnesium-dependent phosphatidate cytidylyltransferase catalyzes the conversion of PA into CDP-diacylglycerol. Fifth, CDP-diacylglycerol--glycerol-3-phosphate 3-phosphatidyltransferase synthesizes phosphatidylglycerophosphate (PGP). Sixth, phosphatidylglycerophosphatase and protein-tyrosine phosphatase dephosphorylates PGP to form phosphatidylglycerol (PG). Last, cardiolipin synthase catalyzes the synthesis of cardiolipin by transferring a phosphatidyl group from a second CDP-diacylglycerol to PG. It requires a divalent metal cation cofactor.

References:
PMID 3027100, PMID 3755721, PMID 3015943, PMID 1721057, PMID 16682971, PMID 16141072